Pantothenate and CoA biosynthesis in Saccharomyces cerevisiae S288C
Subsystem of UWOPS05-227.2 (cdanielmachado/yeast_36_strains), a genome-scale metabolic model of Saccharomyces cerevisiae S288C. It holds 10 reactions and 7 genes.
The model file names no subsystems; reactions are grouped by the subsystem or pathway that their identifiers have in BiGG, VMH, KEGG or MetaCyc, so a group may be only a fragment of its pathway.

reaction | equation | compartment | EC | gene rule | PMID
ACPSm: Acyl carrier protein synthase  mitochondrial | CoA + H2O → 2 H+ + Pantetheine 4'-phosphate + Adenosine 3',5'-bisphosphate | mitochondria | 3, 3.6.1.- | PPT2 | -
PTPATim: Panthetheine phosphate adenylyltransferase | ATP + H+ + Pantetheine 4'-phosphate → Dephospho-CoA + Diphosphate | mitochondria | 2.7.7.3 | - | -
DPCOAKm: Dephospho CoA kinase  mitochondrial | ATP + Dephospho-CoA → ADP + CoA + H+ | mitochondria | 2.7.1.24 | - | -
BTSr: Biotin synthase | Dethiobiotin + Sulfur ⇌ Biotin + 2 H+ | cytosol | 2.8.1.6 | BIO2 | -
COAHLp: CoA hydrolase  peroxisomal | CoA + H2O → 2 H+ + Pantetheine 4'-phosphate + Adenosine 3',5'-bisphosphate | peroxisome/glyoxysome | 3, 3.6.1.- | PCD1 | -
DPRm: 2 dehydropantoate 2 reductase  mitochondrial | 2-Dehydropantoate + H+ + NADPH → NADP+ + (R)-Pantoate | mitochondria | 1.1.1.169 | ILV5 | -
POLYAO2: Poylamine oxidase | N1 Acetylspermine + H2O + O2 → N1-Acetylspermidine + 3 Aminopropanal + Hydrogen peroxide | cytosol | 1.5.3.16 | FMS1 | -
POLYAO: Polyamine oxidase | N1-Acetylspermidine + H2O + O2 → 3 Aminopropanal + N Acetylputrescine + Hydrogen peroxide | cytosol | - | FMS1 | -
ALDD22x: Aldehyde dehydrogenase  3 aminopropanal  NAD | 3 Aminopropanal + H2O + NAD+ → Beta-Alanine + 2 H+ + NADH | cytosol | 1.2.1, 1.2.1.19, 1.2.1.3 | ALD2 or ALD3 | -
POLYAO3: Poylamine oxidase | H2O + O2 + Spermine → 3 Aminopropanal + Hydrogen peroxide + Spermidine | cytosol | 1.5.3.16, 1.5.3.17 | FMS1 | -